One subsystem of 160 (SBRG/bigg_models), a genome-scale metabolic model of an organism or community that the file does not name: 23 reactions and 27 genes.

- trans-Aconitate <-> cis-Aconitate in the cytosol. Aconitate isomerase (spontaneous) (EC 5.3.3.7), spontaneous (no gene).
- phosphatidylethanolamine (dihexadecanoyl, n-C16:0) + applipoprotein -> 2-Acyl-sn-glycero-3-phosphoethanolamine (n-C16:0) + lipoprotein in the periplasm. Apolipoprotein N-acyltransferase (phosphatidylethanolamine, periplasm), encoded by SBO_0521 and SBO_1453.
- applipoprotein + Phosphatidylglycerol (dihexadecanoyl, n-C16:0) -> 2-Acyl-sn-glycero-3-phosphoglycerol (n-C16:0) + lipoprotein in the periplasm. Apolipoprotein N-acyltransferase (phosphatidylglycerol, periplasm), encoded by SBO_0521 and SBO_1453.
- H2O + ATP -> Phosphate + ADP + H+ in the cytosol. ATP maintenance requirement (EC 3.6.1.15, 3.6.1.3, 3.6.1.5), no gene assigned.
- 2 Hydrogen peroxide -> O2 + 2 H2O in the cytosol. Catalase (EC 1.11.1.21, 1.11.1.6), encoded by SBO_3962. Closed in the default model.
- CO2 + Ammonium + ATP <-> ADP + Carbamoyl phosphate + 2 H+ in the cytosol. Carbamate kinase (EC 2.7.2.2), encoded by ybcF or SBO_3110.
- Thiosulfate + Hydrogen cyanide -> Sulfite + Thiocyanate + H+ in the cytosol. Cyanide sulfurtransferase (EC 2.8.1.1), encoded by SBO_3413.
- Ubiquinone-8 [cytosol] + periplasmic protein disulfide isomerase I (reduced) [periplasm] -> Ubiquinol-8 [cytosol] + periplasmic protein disulfide isomerase I (oxidized) [periplasm]. DsbA protein reoxidation reaction (aerobic), encoded by SBO_3872 and SBO_1887.
- periplasmic protein disulfide isomerase I (reduced) [periplasm] + Menaquinone 8 [cytosol] -> Menaquinol 8 [cytosol] + periplasmic protein disulfide isomerase I (oxidized) [periplasm]. DsbA protein reoxidation reaction (anaerobic), encoded by SBO_3872 and SBO_1887.
- protein disulfide isomerase II (oxidized) + 2 Reduced glutathione -> protein disulfide isomerase II (reduced) + Oxidized glutathione in the periplasm. DsbC:glutathione thiotransferase, encoded by SBO_3099.
- fused thiol:disulfide interchange protein (oxidized) + Reduced thioredoxin -> Oxidized thioredoxin + fused thiol:disulfide interchange protein (reduced) in the cytosol. DsbD reductase, encoded by (SBO_4319 and SBO_2614) or (SBO_4319 and SBO_3791).
- NADPH + 2 flavodoxin semi oxidized -> 2 Flavodoxin reduced + NADP+ + H+ in the cytosol. Flavodoxin reductase (NADPH), encoded by (SBO_0546 and SBO_3941) or (SBO_3097 and SBO_3941).
- 2 Reduced glutathione + glutaredoxin (oxidized) -> Oxidized glutathione + glutaredoxin (reduced) in the cytosol. Glutaredoxin reductase (EC 1.8.4.2), encoded by SBO_2000 or SBO_3616 or SBO_1479 or SBO_0783.
- 2 Reduced glutathione + Hydrogen peroxide -> 2 H2O + Oxidized glutathione in the cytosol. Glutathione peridoxase (EC 1.11.1.9), encoded by SBO_1418.
- H2O + CO2 <-> Bicarbonate + H+ in the cytosol. HCO3 equilibration reaction (EC 4.2.1.1), encoded by SBO_0115.
- Phosphate + Oxalureate -> Carbamoyl phosphate + Oxamate in the cytosol. Oxamate transcarbamoylase (EC 2.1.3.5), no gene assigned.
- H2O + Phosphonate -> Phosphate + H2 in the periplasm. Phosphonate hydrogenase (periplasm), encoded by SBO_0278.
- H2O + ATP + Selenide -> AMP + Selenophosphate + Phosphate in the cytosol. Selenophosphate synthase (EC 2.7.9.3), encoded by SBO_1323.
- 2 Superoxide anion + 2 H+ -> Hydrogen peroxide + O2 in the cytosol. Superoxide dismutase (EC 1.15.1.1), encoded by SBO_3926 or SBO_1475. Closed in the default model.
- 2 H+ + 2 Superoxide anion -> O2 + Hydrogen peroxide in the periplasm. Superoxide dismutase (EC 1.15.1.1), encoded by SBO_1489. Closed in the default model.
- Reduced thioredoxin + Hydrogen peroxide -> 2 H2O + Oxidized thioredoxin in the cytosol. Hydrogen peroxide reductase (thioredoxin) (EC 1.11.1.15, 1.11.1.16), encoded by (SBO_2497 and SBO_3791) or (SBO_2497 and SBO_2614) or SBO_1418.
- Urate + O2 + 2 H2O -> Hydrogen peroxide + CO2 + Allantoin in the cytosol. Uricase (EC 1.7.3.3), no gene assigned.
- flavodoxin-oxidized + NADPH + H+ -> flavodoxin-reduced + NADP+ in the cytosol. Flavodoxin reductase (NADPH) (EC 1.19.1.1, 1.19.1.), encoded by (SBO_0546 and SBO_3941) or (SBO_3097 and SBO_3941).

Genes: SBO_0521, SBO_1453, SBO_3962, ybcF, SBO_3110, SBO_3413, SBO_3872, SBO_1887, SBO_3099, SBO_4319, SBO_2614, SBO_3791, SBO_0546, SBO_3941, SBO_3097, SBO_2000, SBO_3616, SBO_1479, SBO_0783, SBO_1418, SBO_0115, SBO_0278, SBO_1323, SBO_3926, SBO_1475, SBO_1489, SBO_2497

Subsystem: Unassigned